# De Novo Triacylglycerol Biosynthesis TG(18:0/22:2(13Z,16Z)/22:4(7Z,10Z,13Z,16Z)) (SMP0074822, PW075838)

Organism: Bos taurus
Category: Metabolic

## Description
A triglyceride (TG, triacylglycerol, TAG, or triacylglyceride) is an ester derived from glycerol and three fatty acids. Triglycerides are the main constituents of body fat in humans and other animals, as well as vegetable fat. They are also present in the blood to enable the bidirectional transference of adipose fat and blood glucose from the liver, and are a major component of human skin oils (Wikipedia). De novo biosynthesis of triglycerides is also known as the phosphatidic acid pathway, and it is mainly associated with the liver and adipose tissue. All membrane-localized enzymes are coloured dark green in the image. First, dihydroxyacetone phosphate (or glycerone phosphate) from glycolysis is used by the cytosolic enzyme glycerol-3-phosphate dehydrogenase [NAD(+)] to synthesize sn-glycerol 3-phosphate. Second, the mitochondrial outer membrane enzyme glycerol-3-phosphate acyltransferase esterifies an acyl-group to the sn-1 position of sn-glycerol 3-phosphate to form 1-acyl-sn-glycerol 3-phosphate (lysophosphatidic acid or LPA). The next three steps are localized to the endoplasmic reticulum membrane. The enzyme 1-acyl-sn-glycerol-3-phosphate acyltransferase converts LPA into phosphatidic acid (1,2-diacyl-sn-glycerol 3-phosphate) by esterifying an acyl-group to the sn-2 position of the glycerol backbone. Next, magnesium-dependent phosphatidate phosphatase catalyzes the conversion of phosphatidic acid into diacylglycerol. Last, the enzyme diacylglycerol O-acyltransferase synthesizes triacylglycerol from diacylglycerol and a fatty acyl-CoA.

## Steps
1. NADH + Dihydroxyacetone phosphate + Hydrogen Ion => NAD + Glycerol 3-phosphate; catalysed by Glycerol-3-phosphate dehydrogenase [NAD(+)], cytoplasmic (GPD1)
2. Stearoyl-CoA + Glycerol 3-phosphate => Coenzyme A + LPA(18:0/0:0); catalysed by Dihydroxyacetone phosphate acyltransferase (GNPAT)
3. Transport: LPA(18:0/0:0) [Mitochondrial Outer Membrane] => LPA(18:0/0:0) [Endoplasmic Reticulum Membrane]
4. LPA(18:0/0:0) + Docosadienoyl-CoA => Coenzyme A + PA(18:0/22:2(13Z,16Z)); catalysed by 1-acyl-sn-glycerol-3-phosphate acyltransferase alpha (AGPAT1)
5. Water + PA(18:0/22:2(13Z,16Z)) => DG(18:0/22:2(13Z,16Z)/0:0) + Phosphate; catalysed by Lipin 1 (LPIN1)
6. DG(18:0/22:2(13Z,16Z)/0:0) + Adrenoyl-CoA => Coenzyme A + TG(18:0/22:2(13Z,16Z)/22:4(7Z,10Z,13Z,16Z)); catalysed by Diacylglycerol O-acyltransferase 1 (DGAT1)

## Linked pathways
Glycolysis via Dihydroxyacetone phosphate

## Proteins
Glycerol-3-phosphate dehydrogenase [NAD(+)], cytoplasmic (GPD1, Q5EA88); Dihydroxyacetone phosphate acyltransferase (GNPAT, A4IF87); Lipin 1 (LPIN1, E1BPE8); Diacylglycerol O-acyltransferase 1 (DGAT1, Q8MK44); 1-acyl-sn-glycerol-3-phosphate acyltransferase alpha (AGPAT1, Q95JH2)

## Metabolites
Adrenoyl-CoA; Coenzyme A; DG(18:0/22:2(13Z,16Z)/0:0); Dihydroxyacetone phosphate; Docosadienoyl-CoA; Glycerol 3-phosphate; Hydrogen Ion; LPA(18:0/0:0); NAD; NADH; PA(18:0/22:2(13Z,16Z)); Phosphate; Stearoyl-CoA; TG(18:0/22:2(13Z,16Z)/22:4(7Z,10Z,13Z,16Z)); Water